One subsystem of 169435.91 (emmamglass/ProbioticsAndWomensHealth), a genome-scale metabolic model of Anaerotruncus colihominis: 8 reactions and 22 genes.
The model file names no subsystems; reactions are grouped by the subsystem or pathway that their identifiers have in BiGG, VMH, KEGG or MetaCyc, so a group may be only a fragment of its pathway.
Gene identifiers with a prefix, such as metk:FVF72_06055, appear to be sequence matches in KEGG and can belong to other species.

1. 1D-myo-inositol-3-phosphate lyase (isomerizing), EC 5.5.1.4
   6-O-phosphonato-alpha-D-glucopyranose → Inositol 3-phosphate  (cytosol)
   Genes: metk:FVF72_06055

2. Myo-Inositol-1(Or 4)-Monophosphatase, EC 3.1.3.25
   H2O + Inositol 3-phosphate → Phosphate + L-Inositol  (cytosol)
   Genes: spet:CEP67_00370

3. myo-Inositol:NAD+ 2-oxidoreductase, EC 1.1.1.18
   L-Inositol + NAD ⇌ 2-Inosose + NADH + H+  (cytosol)
   Genes: bfx:BC359_15710 or tpe:Tpen_1013 or mup:A0256_12720 or ntr:B0W44_10820

4. Dttp:Alpha-D-Glucose-1-Phosphate Thymidylyltransferase, EC 2.7.7.24
   Glucose-1-phosphate + TTP ⇌ PPi + dTDPglucose  (cytosol)
   Genes: dhd:Dhaf_4472

5. Dtdp-Glucose 4,6-Dehydratase, EC 4.2.1.46
   dTDPglucose → dTDP-4-oxo-6-deoxy-D-glucose + H2O  (cytosol)
   Genes: ral:Rumal_0409

6. dTDP-4-dehydro-6-deoxy-D-glucose 3,5-epimerase, EC 5.1.3.13
   dTDP-4-oxo-6-deoxy-D-glucose ⇌ dTDP-4-oxo-L-rhamnose  (cytosol)
   Genes: dhd:Dhaf_4471

7. Dtdp-4-Dehydrorhamnose Reductase, EC 1.1.1.133
   dTDP-4-oxo-L-rhamnose + NADPH + H+ ⇌ dTDP-rhamnose + NADP  (cytosol)
   Genes: dhd:Dhaf_4467

8. Hexokinase, EC 2.7.1.1, 2.7.1.2
   ATP + D-Glucose ⇌ D-glucose-6-phosphate + ADP + H+  (cytosol)
   Genes: ibu:IB211_03267 or plw:D5F53_09795 or rbn:RBXJA2T_07373 or miu:ABE85_02535 or ruk:A4V00_00485 or myl:C3E77_01360 or mtim:DIR46_18455 or hsc:HVS_15220 or ntr:B0W44_08980 or esr:ES1_17470 or cthd:CDO33_17645 or scc:Spico_1622

Subsystem: Streptomycin biosynthesis